One subsystem of model (cdalldorf/coralme), a genome-scale metabolic model of Pseudomonas aeruginosa PAO1: 7 reactions and 7 genes.
The model file names no subsystems; reactions are grouped by the subsystem or pathway that their identifiers have in BiGG, VMH, KEGG or MetaCyc, so a group may be only a fragment of its pathway.

- Isocitrate -> Glyoxylate + Succinate in the cytosol. Isocitrate lyase (EC 4.1.3.1), encoded by aceA.
- Acetyl-CoA + Glyoxylate + H2O -> CoA + H+ + L-Malate in the cytosol. Malate synthase (EC 2.3.3.9), encoded by glcB.
- L-Malate + NAD+ -> CO2 + NADH + Pyruvate in the cytosol. Malic enzyme (NAD) (EC 1.1.1.38, 1.1.1.39, 1.1.1.40), encoded by PA3471 or PA5046.
- L-Malate + NADP+ -> CO2 + NADPH + Pyruvate in the cytosol. Malic enzyme (NADP) (EC 1.1.1.40), encoded by PA5046.
- H2O + Diphosphate -> H+ + 2 Phosphate in the cytosol. Inorganic diphosphatase (EC 3.6.1.1), encoded by ppa.
- CO2 + H2O + Phosphoenolpyruvate -> H+ + Oxaloacetate + Phosphate in the cytosol. Phosphoenolpyruvate carboxylase (EC 4.1.1.31), encoded by ppc.
- ATP + Oxaloacetate -> ADP + CO2 + Phosphoenolpyruvate in the cytosol. Phosphoenolpyruvate carboxykinase (EC 4.1.1.49), encoded by pckA.

Genes: aceA, glcB, ppa, ppc, pckA, PA3471, PA5046

Subsystem: Anaplerotic Reactions